One subsystem of Gut microbiome atlas model msp_0037, a genome-scale metabolic model of Bacteroides salyersiae (metagenomic species pangenome msp_0037): 18 reactions.
The model file names no subsystems; reactions are grouped by the subsystem or pathway that their identifiers have in BiGG, VMH, KEGG or MetaCyc, so a group may be only a fragment of its pathway.

1. L-Tyrosine:tRNA(Tyr) ligase (AMP-forming), EC 6.1.1.1
   ATP + H+ + L-Tyrosine + tRNA(Tyr) -> PPi + AMP + L-Tyrosyl-tRNA(Tyr)  (cytosol)

2. L-Alanine:tRNA(Ala) ligase (AMP-forming), EC 6.1.1.7
   ATP + L-Alanine + H+ + tRNA(Ala) -> PPi + AMP + L-Alanyl-tRNA  (cytosol)

3. L-Arginine:tRNA(Arg) ligase (AMP-forming), EC 6.1.1.19
   ATP + L-Arginine + H+ + tRNA(Arg) -> PPi + AMP + L-Arginyl-tRNA  (cytosol)

4. L-Asparagine:tRNA(Asn) ligase (AMP-forming), EC 6.1.1.22
   ATP + H+ + L-Asparagine + tRNA(Asn) -> PPi + AMP + Asn-tRNA(Asn)  (cytosol)

5. L-Cysteine:tRNA(Cys) ligase (AMP-forming), EC 6.1.1.16
   ATP + H+ + L-Cysteine + tRNA(Cys) -> PPi + AMP + L-Cysteinyl-tRNA(Cys)  (cytosol)

6. L-Glutamine:tRNA(Gln) ligase (AMP-forming), EC 6.1.1.18
   ATP + L-Glutamine + H+ + tRNA(Gln) -> PPi + AMP + Gln-tRNA(Gln)  (cytosol)

7. Glycine:tRNA(Gly) ligase (AMP-forming), EC 6.1.1.14
   ATP + Glycine + H+ + tRNA(Gly) -> PPi + AMP + Glycyl-tRNA(Gly)  (cytosol)

8. L-Histidine:tRNA(His) ligase (AMP-forming), EC 6.1.1.21
   ATP + H+ + L-Histidine + tRNA(His) -> PPi + AMP + L-Histidyl-tRNA(His)  (cytosol)

9. L-Isoleucine:tRNA(Ile) ligase (AMP-forming), EC 6.1.1.5
   ATP + H+ + L-Isoleucine + tRNA(Ile) -> PPi + AMP + L-Isoleucyl-tRNA(Ile)  (cytosol)

10. L-Leucine:tRNA(Leu) ligase (AMP-forming), EC 6.1.1.4
   ATP + H+ + L-Leucine + tRNA(Leu) -> PPi + AMP + L-Leucyl-tRNA  (cytosol)

11. L-Methionine:tRNAMet ligase (AMP-forming), EC 6.1.1.10
   ATP + L-Methionine + H+ + tRNA(Met) -> PPi + AMP + L-Methionyl-tRNA  (cytosol)

12. L-Phenylalanine:tRNA(Ala) ligase (AMP-forming), EC 6.1.1.20
   ATP + L-Phenylalanine + H+ + tRNA(Phe) -> PPi + AMP + L-Phenylalanyl-tRNA(Phe)  (cytosol)

13. L-Proline:tRNA(Pro) ligase (AMP-forming), EC 6.1.1.15
   ATP + H+ + L-Proline + tRNA(Pro) -> PPi + AMP + L-Prolyl-tRNA(Pro)  (cytosol)

14. L-Serine:tRNA(Ser) ligase (AMP-forming), EC 6.1.1.11
   ATP + L-Serine + tRNA(Ser) -> PPi + AMP + L-Seryl-tRNA(Ser)  (cytosol)

15. L-Threonine:tRNA(Thr) ligase (AMP-forming), EC 6.1.1.3
   ATP + L-Threonine + tRNA(Thr) -> PPi + AMP + L-Threonyl-tRNA(Thr)  (cytosol)

16. L-Tryptophan -tRNA(Trp) ligase (AMP-forming), EC 6.1.1.2
   ATP + L-Tryptophan + H+ + tRNA(Trp) -> PPi + AMP + L-Tryptophanyl-tRNA(Trp)  (cytosol)

17. L-Valine:tRNAVal ligase (AMP-forming), EC 6.1.1.9
   ATP + H+ + L-Valine + tRNA(Val) -> PPi + AMP + L-Valyl-tRNA(Val)  (cytosol)

18. L-Aspartate:tRNA(Asp) ligase (AMP-forming), EC 6.1.1.12, 6.1.1.23
   ATP + L-Aspartate + H+ + tRNA(Asp) -> PPi + AMP + L-Aspartyl-tRNA(Asp)  (cytosol)

Subsystem: Aminoacyl-tRNA biosynthesis